Alanine, aspartate and glutamate metabolism - Klebsiella pneumoniae subsp. pneumoniae KPR0928
KEGG pathway kpq00250
Organism: Klebsiella pneumoniae subsp. pneumoniae KPR0928 (Prokaryotes > Bacteria > Enterobacteria > Klebsiella)
The steps and any description are KEGG's general ones. This genome's genes are matched to them by orthology.
Class: Metabolism > Amino acid metabolism

GABA (gamma-Aminobutyrate) shunt (module M00027, partly present)
Step 1: L-Glutamate => 4-Aminobutanoate. Reaction R00261. No gene is listed for this step.
Step 2: 4-Aminobutanoate <=> Succinate semialdehyde. 4-Aminobutanoate + 2-Oxoglutarate <=> Succinate semialdehyde + L-Glutamate (R01648, EC 2.6.1.19). Catalysed by 4-aminobutyrate aminotransferase: KPR0928_24305; 4-aminobutyrate aminotransferase / (S)-3-amino-2-methylpropionate transaminase / 5-aminovalerate transaminase: KPR0928_04940.
Step 3: Succinate semialdehyde => Succinate. Succinate semialdehyde + NAD+ + H2O <=> Succinate + NADH + H+ (R00713, EC 1.2.1.16, 1.2.1.24). Catalysed by succinate-semialdehyde dehydrogenase / glutarate-semialdehyde dehydrogenase: KPR0928_03175, gabD (KPR0928_04945), gabD (KPR0928_09620); succinate-semialdehyde dehydrogenase: KPR0928_12795. Alternatively: Succinate semialdehyde + NADP+ + H2O <=> Succinate + NADPH + H+ (R00714, EC 1.2.1.16, 1.2.1.79). Catalysed by succinate-semialdehyde dehydrogenase / glutarate-semialdehyde dehydrogenase: KPR0928_03175, gabD; succinate-semialdehyde dehydrogenase: KPR0928_12795.

Further reactions
  L-Glutamate <=> Ammonia + 2-Oxoglutarate. L-Glutamate + NAD+ + H2O <=> 2-Oxoglutarate + Ammonia + NADH + H+ (R00243, EC 1.4.1.3). Catalysed by glutamate dehydrogenase (NAD(P)+): KPR0928_11985.
  L-Glutamate <=> Ammonia + 2-Oxoglutarate. L-Glutamate + NADP+ + H2O <=> 2-Oxoglutarate + Ammonia + NADPH + H+ (R00248, EC 1.4.1.13, 1.4.1.3, 1.4.1.4). Catalysed by glutamate dehydrogenase (NAD(P)+): KPR0928_11985; glutamate dehydrogenase (NADP+): KPR0928_10620; glutamate synthase (NADPH) large chain: gltB (KPR0928_23225); glutamate synthase (NADPH) small chain: KPR0928_23230.
  L-Glutamine + 2-Oxoglutarate => L-Glutamate. 2 L-Glutamate + NADP+ <=> L-Glutamine + 2-Oxoglutarate + NADPH + H+ (R00114, EC 1.4.1.13). Catalysed by glutamate synthase (NADPH) large chain: gltB; glutamate synthase (NADPH) small chain: KPR0928_23230.
  L-Glutamate => L-Glutamine. ATP + L-Glutamate + Ammonia <=> ADP + Orthophosphate + L-Glutamine (R00253, EC 6.3.1.2). Catalysed by glutamine synthetase: glnA (KPR0928_00155).
  L-Glutamine => Ammonia + L-Glutamate. L-Glutamine + H2O <=> L-Glutamate + Ammonia (R00256, EC 3.5.1.2, 6.3.5.5). Catalysed by glutaminase: KPR0928_12800; carbamoyl-phosphate synthase large subunit: carB (KPR0928_03835); carbamoyl-phosphate synthase small subunit: KPR0928_03830.
  L-Glutamine => Carbamoyl phosphate. 2 ATP + L-Glutamine + HCO3- + H2O <=> 2 ADP + Orthophosphate + L-Glutamate + Carbamoyl phosphate (R00575, EC 6.3.5.5). Catalysed by carbamoyl-phosphate synthase large subunit: carB; carbamoyl-phosphate synthase small subunit: KPR0928_03830.
  2-Oxoglutaramate => 2-Oxoglutarate. 2-Oxoglutaramate + H2O <=> 2-Oxoglutarate + Ammonia (R00269, EC 3.5.1.3). Catalysed by omega-amidase: KPR0928_04835.
  L-Glutamine => D-Glucosamine 6-phosphate. L-Glutamine + D-Fructose 6-phosphate <=> L-Glutamate + D-Glucosamine 6-phosphate (R00768, EC 2.6.1.16). Catalysed by glutamine---fructose-6-phosphate transaminase (isomerizing): KPR0928_25840.
  L-Glutamine => 5-Phosphoribosylamine. 5-Phosphoribosylamine + Diphosphate + L-Glutamate <=> L-Glutamine + 5-Phospho-alpha-D-ribose 1-diphosphate + H2O (R01072, EC 2.4.2.14). Catalysed by amidophosphoribosyltransferase: KPR0928_18415.
  (S)-1-Pyrroline-5-carboxylate <=> L-Glutamate. (S)-1-Pyrroline-5-carboxylate + NAD+ + 2 H2O <=> L-Glutamate + NADH + H+ (R00707, EC 1.2.1.88). Catalysed by RHH-type transcriptional regulator, proline utilization regulon repressor / proline dehydrogenase / delta 1-pyrroline-5-carboxylate dehydrogenase: putA (KPR0928_09770).
  (S)-1-Pyrroline-5-carboxylate <=> L-Glutamate. (S)-1-Pyrroline-5-carboxylate + NADP+ + 2 H2O <=> L-Glutamate + NADPH + H+ (R00708, EC 1.2.1.88). Catalysed by RHH-type transcriptional regulator, proline utilization regulon repressor / proline dehydrogenase / delta 1-pyrroline-5-carboxylate dehydrogenase: putA.
  L-Alanine <=> Pyruvate. L-Alanine + 2-Oxoglutarate <=> Pyruvate + L-Glutamate (R00258, EC 2.6.1.2). Catalysed by alanine-synthesizing transaminase: KPR0928_18310.
  2-Oxosuccinamate => Oxaloacetate. 2-Oxosuccinamate + H2O <=> Oxaloacetate + Ammonia (R00348, EC 3.5.1.3). Catalysed by omega-amidase: KPR0928_04835.
  L-Aspartate <=> Oxaloacetate. L-Aspartate + 2-Oxoglutarate <=> Oxaloacetate + L-Glutamate (R00355, EC 2.6.1.1). Catalysed by aspartate aminotransferase: KPR0928_09100.
  L-Aspartate => Oxaloacetate. L-Aspartate + H2O + Oxygen <=> Oxaloacetate + Ammonia + Hydrogen peroxide (R00357, EC 1.4.3.16). Catalysed by L-aspartate oxidase: KPR0928_19395.
  L-Aspartate => L-Asparagine. ATP + L-Aspartate + Ammonia <=> AMP + Diphosphate + L-Asparagine (R00483, EC 6.3.1.1). Catalysed by aspartate--ammonia ligase: KPR0928_00015.
  L-Asparagine => L-Aspartate. L-Asparagine + H2O <=> L-Aspartate + Ammonia (R00485, EC 3.5.1.1). Catalysed by L-asparaginase: KPR0928_10345, ansA (KPR0928_10575); L-asparaginase / beta-aspartyl-peptidase: KPR0928_08395.
  L-Aspartate => Fumarate. L-Aspartate <=> Fumarate + Ammonia (R00490, EC 4.3.1.1). Catalysed by aspartate ammonia-lyase: aspA (KPR0928_01940).
  L-Aspartate <=> L-Asparagine. ATP + L-Aspartate + L-Glutamine + H2O <=> AMP + Diphosphate + L-Asparagine + L-Glutamate (R00578, EC 6.3.5.4). Catalysed by asparagine synthase (glutamine-hydrolysing): asnB (KPR0928_07565).
  L-Aspartate => N6-(1,2-Dicarboxyethyl)-AMP. GTP + IMP + L-Aspartate <=> GDP + Orthophosphate + N6-(1,2-Dicarboxyethyl)-AMP (R01135, EC 6.3.4.4). Catalysed by adenylosuccinate synthase: KPR0928_02190.
  N6-(1,2-Dicarboxyethyl)-AMP => Fumarate. N6-(1,2-Dicarboxyethyl)-AMP <=> Fumarate + AMP (R01083, EC 4.3.2.2). Catalysed by adenylosuccinate lyase: KPR0928_10215.
  L-Aspartate => N-Carbamoyl-L-aspartate. Carbamoyl phosphate + L-Aspartate <=> Orthophosphate + N-Carbamoyl-L-aspartate (R01397, EC 2.1.3.2). Catalysed by aspartate carbamoyltransferase catalytic subunit: KPR0928_02585; aspartate carbamoyltransferase regulatory subunit: KPR0928_02580.
  L-Aspartate => N-(L-Arginino)succinate. ATP + L-Citrulline + L-Aspartate <=> AMP + Diphosphate + N-(L-Arginino)succinate (R01954, EC 6.3.4.5). Catalysed by argininosuccinate synthase: KPR0928_23005.
  N-(L-Arginino)succinate => Fumarate. N-(L-Arginino)succinate <=> Fumarate + L-Arginine (R01086, EC 4.3.2.1). Catalysed by argininosuccinate lyase: KPR0928_00520.
